# Lipopolysaccharide biosynthesis - Brevundimonas sp. SGAir0440
KEGG pathway brev00540
Organism: Brevundimonas sp. SGAir0440 (Prokaryotes > Bacteria > Alphaproteobacteria > Brevundimonas)
Projected from a reference pathway through KEGG orthologs, so not all of it need apply to this organism.
Class: Metabolism > Glycan biosynthesis and metabolism

Lipopolysaccharide (LPS) is the major component of the outer membrane of Gram-negative bacteria consisting of three domains: a hydrophobic anchor called lipid A, a non-repeating core oligosaccharide (OS) and a repetitive glycan polymer called O-antigen or O-polysaccharide (O-PS). The enzymes for the biosynthesis of lipid A are well conserved among Gram-negative bacterial species. The core OS connecting lipid A with O-antigen is divided into inner and outer parts. Five core types, K-12 and R1-R4, are identified in Escherichia coli, with the common inner part composed of Kdo (ketodeoxyoctulosonic acid) and Hep (heptose) residues and the outer part made of various sugar residues. O-antigen is the most variable part used for serotyping of pathogenic Escherichia coli, where about 170 types are known. All three domains are involved in toxicity, pathogenicity, antimicrobial resistance and other activities.

## KDO2-lipid A biosynthesis, Raetz pathway, LpxL-LpxM type (module M00060, partly present)
1) UDP-N-acetyl-alpha-D-glucosamine => UDP-3-O-(3-hydroxytetradecanoyl)-N-acetylglucosamine. (3R)-3-Hydroxytetradecanoyl-[acyl-carrier protein] + UDP-N-acetyl-alpha-D-glucosamine <=> Acyl-carrier protein + UDP-3-O-(3-hydroxytetradecanoyl)-N-acetylglucosamine (R04567, EC 2.3.1.129). Catalysed by UDP-N-acetylglucosamine acyltransferase: lpxA (E7T10_09305).
2) UDP-3-O-(3-hydroxytetradecanoyl)-N-acetylglucosamine => UDP-3-O-(3-hydroxytetradecanoyl)-D-glucosamine. UDP-3-O-(3-hydroxytetradecanoyl)-N-acetylglucosamine + H2O <=> UDP-3-O-(3-hydroxytetradecanoyl)-D-glucosamine + Acetate (R04587, EC 3.5.1.108). Catalysed by UDP-3-O-[3-hydroxymyristoyl] N-acetylglucosamine deacetylase: E7T10_05930.
3) UDP-3-O-(3-hydroxytetradecanoyl)-D-glucosamine => UDP-2,3-bis(3-hydroxytetradecanoyl)glucosamine. UDP-3-O-(3-hydroxytetradecanoyl)-D-glucosamine + (3R)-3-Hydroxytetradecanoyl-[acyl-carrier protein] <=> UDP-2,3-bis(3-hydroxytetradecanoyl)glucosamine + Acyl-carrier protein (R04550, EC 2.3.1.191). Catalysed by UDP-3-O-[3-hydroxymyristoyl] glucosamine N-acyltransferase: lpxD (E7T10_09295).
4) UDP-2,3-bis(3-hydroxytetradecanoyl)glucosamine => Lipid X. UDP-2,3-bis(3-hydroxytetradecanoyl)glucosamine + H2O <=> UMP + Lipid X (R04549, EC 3.6.1.54). Catalysed by UDP-2,3-diacylglucosamine hydrolase: E7T10_09310.
5) UDP-2,3-bis(3-hydroxytetradecanoyl)glucosamine + Lipid X => Lipid A disaccharide. UDP-2,3-bis(3-hydroxytetradecanoyl)glucosamine + Lipid X <=> UDP + Lipid A disaccharide (R04606, EC 2.4.1.182). Catalysed by lipid-A-disaccharide synthase: lpxB (E7T10_09315).
6) Lipid A disaccharide => 2,3,2'3'-Tetrakis(3-hydroxytetradecanoyl)-D-glucosaminyl-1,6-beta-D-glucosamine 1,4'-bisphosphate. ATP + Lipid A disaccharide <=> ADP + 2,3,2'3'-Tetrakis(3-hydroxytetradecanoyl)-D-glucosaminyl-1,6-beta-D-glucosamine 1,4'-bisphosphate (R04657, EC 2.7.1.130). Catalysed by tetraacyldisaccharide 4'-kinase: lpxK (E7T10_06550).
7) 2,3,2'3'-Tetrakis(3-hydroxytetradecanoyl)-D-glucosaminyl-1,6-beta-D-glucosamine 1,4'-bisphosphate => 3-Deoxy-D-manno-octulosonyl-lipid IV(A). 2,3,2'3'-Tetrakis(3-hydroxytetradecanoyl)-D-glucosaminyl-1,6-beta-D-glucosamine 1,4'-bisphosphate + CMP-3-deoxy-D-manno-octulosonate <=> 3-Deoxy-D-manno-octulosonyl-lipid IV(A) + CMP (R04658, EC 2.4.99.12). Catalysed by 3-deoxy-D-manno-octulosonic-acid transferase: E7T10_06555.
8) 3-Deoxy-D-manno-octulosonyl-lipid IV(A) => KDO2-lipid IVA. 3-Deoxy-D-manno-octulosonyl-lipid IV(A) + CMP-3-deoxy-D-manno-octulosonate <=> KDO2-lipid IVA + CMP (R05074, EC 2.4.99.13). Catalysed by 3-deoxy-D-manno-octulosonic-acid transferase: E7T10_06555.
9) KDO2-lipid IVA => Lauroyl-KDO2-lipid IV(A). Dodecanoyl-[acyl-carrier protein] + KDO2-lipid IVA <=> Lauroyl-KDO2-lipid IV(A) + Acyl-carrier protein (R05146, EC 2.3.1.241). Catalysed by Kdo2-lipid IVA lauroyltransferase/acyltransferase: E7T10_13155.
10) Lauroyl-KDO2-lipid IV(A) => KDO2-lipid A. Reaction R05075. No gene is listed for this step.

## Further reactions
- D-Arabinose 5-phosphate => 3-Deoxy-D-manno-octulosonate 8-phosphate. 3-Deoxy-D-manno-octulosonate 8-phosphate + Orthophosphate <=> Phosphoenolpyruvate + D-Arabinose 5-phosphate + H2O (R03254, EC 2.5.1.55). Catalysed by 2-dehydro-3-deoxyphosphooctonate aldolase (KDO 8-P synthase): E7T10_09760.
- 3-Deoxy-D-manno-octulosonate => CMP-3-deoxy-D-manno-octulosonate. CTP + 3-Deoxy-D-manno-octulosonate <=> Diphosphate + CMP-3-deoxy-D-manno-octulosonate (R03351, EC 2.7.7.38). Catalysed by 3-deoxy-manno-octulosonate cytidylyltransferase (CMP-KDO synthetase): E7T10_00245.
- Sedoheptulose 7-phosphate <=> D-glycero-beta-D-manno-Heptose 7-phosphate (R05645, EC 5.3.1.28). Catalysed by D-sedoheptulose 7-phosphate isomerase: E7T10_02325.
- D-glycero-beta-D-manno-Heptose 7-phosphate => D-glycero-beta-D-manno-Heptose 1,7-bisphosphate. ATP + D-glycero-beta-D-manno-Heptose 7-phosphate <=> ADP + D-glycero-beta-D-manno-Heptose 1,7-bisphosphate (R05646, EC 2.7.1.167). Catalysed by D-beta-D-heptose 7-phosphate kinase / D-beta-D-heptose 1-phosphate adenosyltransferase: rfaE2 (E7T10_09755).
- D-glycero-beta-D-manno-Heptose 1,7-bisphosphate => D-glycero-beta-D-manno-Heptose 1-phosphate. D-glycero-beta-D-manno-Heptose 1,7-bisphosphate + H2O <=> D-glycero-beta-D-manno-Heptose 1-phosphate + Orthophosphate (R05647, EC 3.1.3.82). Catalysed by D-glycero-D-manno-heptose 1,7-bisphosphate phosphatase: E7T10_01520.
- D-glycero-beta-D-manno-Heptose 1-phosphate => ADP-D-glycero-beta-D-manno-heptose. ATP + D-glycero-beta-D-manno-Heptose 1-phosphate <=> Diphosphate + ADP-D-glycero-beta-D-manno-heptose (R05644, EC 2.7.7.70). Catalysed by D-beta-D-heptose 7-phosphate kinase / D-beta-D-heptose 1-phosphate adenosyltransferase: rfaE2.
- ADP-D-glycero-beta-D-manno-heptose <=> ADP-L-glycero-beta-D-manno-heptose (R05176, EC 5.1.3.20). Catalysed by ADP-L-glycero-D-manno-heptose 6-epimerase: rfaD (E7T10_09750).
- Sedoheptulose 7-phosphate <=> D-glycero-alpha-D-manno-Heptose 7-phosphate (R09769, EC 5.3.1.28). Catalysed by D-sedoheptulose 7-phosphate isomerase: E7T10_02325.
- D-glycero-alpha-D-manno-Heptose 7-phosphate => D-glycero-alpha-D-manno-Heptose 1,7-bisphosphate. D-glycero-alpha-D-manno-Heptose 7-phosphate + ATP <=> D-glycero-alpha-D-manno-Heptose 1,7-bisphosphate + ADP (R09770, EC 2.7.1.168). Catalysed by D-glycero-alpha-D-manno-heptose-7-phosphate kinase: E7T10_02320.
- D-glycero-alpha-D-manno-Heptose 1,7-bisphosphate => D-glycero-alpha-D-manno-Heptose 1-phosphate. D-glycero-alpha-D-manno-Heptose 1,7-bisphosphate + H2O <=> D-glycero-alpha-D-manno-Heptose 1-phosphate + Orthophosphate (R09771, EC 3.1.3.83). Catalysed by D-glycero-D-manno-heptose 1,7-bisphosphate phosphatase: E7T10_01520.
- Octadecanoyl-[acyl-carrier protein] + H. pylori KDO2-lipid IVA <=> Stearoyl-KDO2-lipid IVA + Acyl-carrier protein (R12193, EC 2.3.1.-). Catalysed by Kdo2-lipid IVA lauroyltransferase/acyltransferase: E7T10_13155.
- D-Arabinose 5-phosphate <=> D-Ribulose 5-phosphate (R01530, EC 5.3.1.13). Catalysed by arabinose-5-phosphate isomerase: E7T10_03000.
- 3-Deoxy-D-manno-octulosonyl-lipid IV(A) + CMP-3-deoxy-D-manno-octulosonate <=> Di[3-deoxy-D-manno-octulosonyl]-lipid IV(A) + CMP (R06285, EC 2.4.99.13). Catalysed by 3-deoxy-D-manno-octulosonic-acid transferase: E7T10_06555.

## Other genes on the map
- E7T10_06320: glycosyltransferase family 9 protein [K02849; EC 2.4.99.25]
